Model Exported from COBRA Toolbox (duartetorreserick/Genome-scale_metabolic_reconstruction): formaldehyde assimilation I (serine pathway)
Organism: an organism or community that the file does not name
3 reactions and 1 gene.
The model file names no subsystems; reactions are grouped by the subsystem or pathway that their identifiers have in BiGG, VMH, KEGG or MetaCyc, so a group may be only a fragment of its pathway.

- a tetrahydrofolate + formaldehyde => H2O + a 5,10-methylenetetrahydrofolate in the cytosol. formaldehyde thf binding, no gene assigned.
- glyoxylate + L-serine <=> glycine + hydroxypyruvate in the cytosol. L-Serine:glyoxylate aminotransferase (EC 2.6.1.45), encoded by G_PHVUL.006G029100.
- glycine + hydroxypyruvate <=> glyoxylate + L-serine in the cytosol. L-Serine:glyoxylate aminotransferase (EC 2.6.1.45), no gene assigned.